Tropheryma whipplei str. Twist SEED model (ModelSEED/ProjectNotebooks), a genome-scale metabolic model of Tropheryma whipplei str. Twist: subsystems with one or two reactions

Teichoic and lipoteichoic acids biosynthesis
1. Undecaprenyl-diphosphate phosphohydrolase (rxn03901), EC 3.6.1.27
   H2O + Bactoprenyl diphosphate => Phosphate + H+ + Undecaprenylphosphate  (cytosol)
   Genes: peg.315

Leucine Degradation and HMG-CoA Metabolism
1. L-Leucine:2-oxoglutarate aminotransferase (rxn00806), EC 2.6.1.6
   2-Oxoglutarate + L-Leucine <=> L-Glutamate + 4MOP  (cytosol)
   Genes: peg.208
2. 3-methylbutanoyl-CoA:enzyme N6-(dihydrolipoyl)lysine (rxn06586), EC 2.3.1.168
   Dihydrolipoamide + Isovaleryl-CoA <=> CoA + S-(3-Methylbutanoyl)-dihydrolipoamide-E  (cytosol)
   Genes: peg.503

Alanine biosynthesis
1. L-Valine:2-oxoglutarate aminotransferase (rxn00903), EC 2.6.1.6
   2-Oxoglutarate + L-Valine <=> L-Glutamate + 3-Methyl-2-oxobutanoate  (cytosol)
   Genes: peg.208

Isoleucine degradation
1. L-Isoleucine:2-oxoglutarate aminotransferase (rxn01575), EC 2.6.1.42
   2-Oxoglutarate + L-Isoleucine <=> L-Glutamate + 3MOP  (cytosol)
   Genes: peg.208
2. (S)-2-methylbutanoyl-CoA:enzyme N6-(dihydrolipoyl)lysine (rxn06335), EC 2.3.1.168
   Dihydrolipoamide + 2-Methylbutyryl-CoA <=> CoA + S-(2-Methylbutanoyl)-dihydrolipoamide-E  (cytosol)
   Genes: peg.503

Pyruvate metabolism II: acetyl-CoA, acetogenesis from pyruvate
1. 2-(alpha-Hydroxyethyl)thiamine diphosphate:lipoamide (rxn02342), EC 1.2.4.1
   Lipoamide + 2-Hydroxyethyl-ThPP <=> TPP + S-Acetyldihydrolipoamide  (cytosol)
   Genes: peg.255 or (peg.789 and peg.790)
2. acetyl-CoA:enzyme N6-(dihydrolipoyl)lysine S-acetyltransferase (rxn01871), EC 2.3.1.12
   Acetyl-CoA + Dihydrolipoamide <=> CoA + S-Acetyldihydrolipoamide  (cytosol)
   Genes: peg.788

One-carbon metabolism by tetrahydropterines
1. 5-Formyltetrahydrofolate cyclo-ligase (ADP-forming) (rxn01653), EC 6.3.3.2
   ATP + 5-Formyltetrahydrofolate => ADP + Phosphate + 5-10-Methenyltetrahydrofolate  (cytosol)
   Genes: peg.667

Methicillin resistance in Staphylococci
1. UDP-N-acetylmuramoyl-L-alanyl-D-glutamate:meso-2,6- (rxn02011), EC 6.3.2.13
   ATP + meso-2,6-Diaminopimelate + UDP-N-acetylmuramoyl-L-alanyl-D-glutamate => ADP + Phosphate + H+ + UDP-N-acetylmuramoyl-L-alanyl-D-gamma-glutamyl-meso-2-6-diaminopimelate  (cytosol)
   Genes: peg.225

Deoxyribose and Deoxynucleoside Catabolism
1. Deoxyadenosine:orthophosphate ribosyltransferase (rxn01859), EC 2.4.2.1
   Phosphate + H+ + Deoxyadenosine <=> Adenine + deoxyribose-1-phosphate  (cytosol)
   Genes: peg.18
2. Deoxyguanosine:orthophosphate ribosyltransferase (rxn01446), EC 2.4.2.1
   Phosphate + H+ + Deoxyguanosine <=> Guanine + deoxyribose-1-phosphate  (cytosol)
   Genes: peg.18

Glycerol and Glycerol-3-phosphate Uptake and Utilization
1. sn-Glycerol-3-phosphate:NADP+ 2-oxidoreductase (rxn00612), EC 1.1.1.94
   NADP + Glycerol-3-phosphate <=> NADPH + H+ + Glycerone-phosphate  (cytosol)
   Genes: peg.506
2. sn-Glycerol-3-phosphate:NAD+ 2-oxidoreductase (rxn00611), EC 1.1.1.8
   NAD + Glycerol-3-phosphate <=> NADH + H+ + Glycerone-phosphate  (cytosol)
   Genes: peg.506

D-ribose utilization
1. D-Ribose-5-phosphate ketol-isomerase (rxn00777), EC 5.3.1.6
   ribose-5-phosphate <=> D-Ribulose5-phosphate  (cytosol)
   Genes: peg.397

Carotenoids
1. Dimethylallyl-diphosphate:isopentenyl-diphosphate (rxn01213), EC 2.5.1.1
   Isopentenyldiphosphate + DMAPP => PPi + Geranyldiphosphate  (cytosol)
   Genes: peg.217 or peg.54
2. Geranyl-diphosphate:isopentenyl-diphosphate geranyltrans-transferase (rxn01466), EC 2.5.1.1
   Isopentenyldiphosphate + Geranyldiphosphate => PPi + Farnesyldiphosphate  (cytosol)
   Genes: peg.217 or peg.54

Siderophore enterobactin biosynthesis and ferric enterbactin transport
1. Chorismate hydroxymutase (rxn01258), EC 5.4.4.2
   Chorismate <=> Isochorismate  (cytosol)
   Genes: peg.52

Pyridoxin (Vitamin B6) Biosynthesis
1. D-erythrose 4-phosphate:NAD+ oxidoreductase (rxn01331), EC 1.2.1.72
   H2O + NAD + D-Erythrose4-phosphate <=> NADH + 2 H+ + 4-Phosphoerythronate  (cytosol)
   Genes: peg.300
2. rxn05144
   L-Glutamine + Glyceraldehyde3-phosphate + D-Ribulose5-phosphate => 3 H2O + Phosphate + Pyridoxal phosphate + L-Glutamate + 2 H+  (cytosol)
   Genes: peg.264 and peg.265

Ubiquinone Biosynthesis
1. rxn03397, EC 2.1.1.-
   S-Adenosyl-L-methionine + 2-Octaprenyl-6-methoxy-1,4-benzoquinone => S-Adenosyl-homocysteine + H+ + 2-Octaprenyl-3-methyl-6-methoxy-1,4-benzoquinone  (cytosol)
   Genes: peg.53

L-ascorbate utilization (and related gene clusters)
1. L-ribulose-5-phosphate 4-epimerase (rxn04082), EC 5.1.3.4
   L-ribulose-5-phosphate <=> D-Xylulose5-phosphate  (cytosol)
   Genes: peg.647

Nudix proteins (nucleoside triphosphate hydrolases)
1. dUTP nucleotidohydrolase (rxn01519), EC 3.6.1.19
   H2O + dUTP => PPi + dUMP  (cytosol)
   Genes: peg.487

Pyruvate metabolism I: anaplerotic reactions, PEP
1. Pyruvate:carbon-dioxide ligase (ADP-forming) (rxn00250), EC 6.4.1.1
   ATP + Pyruvate + H2CO3 <=> ADP + Phosphate + Oxaloacetate + H+  (cytosol)
   Genes: peg.630
2. ATP:pyruvate O2-phosphotransferase (rxn00148), EC 2.7.1.40
   ATP + Pyruvate <=> ADP + Phosphoenolpyruvate  (cytosol)
   Genes: peg.290

Serine-glyoxylate cycle
1. 5,10-Methenyltetrahydrofolate 5-hydrolase(decyclizing) (rxn01211), EC 3.5.4.9
   H2O + 5-10-Methenyltetrahydrofolate <=> H+ + 10-Formyltetrahydrofolate  (cytosol)
   Genes: peg.634

Phenylalanine and Tyrosine Branches from Chorismate
1. L-arogenate:NAD+ oxidoreductase (rxn00525), EC 1.3.1.43
   NAD + Pretyrosine => NADH + CO2 + L-Tyrosine  (cytosol)
   Genes: peg.50
2. L-arogenate:NAD+ oxidoreductase (rxn00526), EC 1.3.1.43
   NADP + Pretyrosine => NADPH + CO2 + L-Tyrosine  (cytosol)
   Genes: peg.50

Proline Synthesis
1. L-Proline:NAD+ 5-oxidoreductase (rxn00929), EC 1.5.1.2
   NAD + L-Proline <=> NADH + H+ + 1-Pyrroline-5-carboxylate  (cytosol)
   Genes: peg.752
2. L-Proline:NADP+ 5-oxidoreductase (rxn00931), EC 1.5.1.2
   NADP + L-Proline <=> NADPH + H+ + 1-Pyrroline-5-carboxylate  (cytosol)
   Genes: peg.752

TCA Cycle
1. Dihydrolipoamide:NAD+ oxidoreductase (rxn01241), EC 1.8.1.4
   NAD + Dihydrolipoamide <=> NADH + H+ + Lipoamide  (cytosol)
   Genes: peg.19 or peg.502

tRNA processing
1. Uracil hydro-lyase (adding D-ribose 5-phosphate) (rxn00776), EC 4.2.1.70
   Uracil + ribose-5-phosphate <=> H2O + Pseudouridine 5'-phosphate  (cytosol)
   Genes: peg.511 or (peg.526 and peg.87)

Thiamin biosynthesis
1. ATP:thiamin pyrophosphotransferase (rxn00440), EC 2.7.6.2
   ATP + Thiamin <=> AMP + TPP  (cytosol)
   Genes: peg.8

Valine degradation
1. 2-methylpropanoyl-CoA:enzyme N6-(dihydrolipoyl)lysine (rxn01925), EC 2.3.1.168
   Dihydrolipoamide + Isobutyryl-CoA <=> CoA + S-(2-Methylpropionyl)-dihydrolipoamide  (cytosol)
   Genes: peg.503

Glu-tRNA(Gln) transamidation
1. L-Glutamate:tRNA(Glu) ligase (AMP-forming) (rxn06937), EC 6.1.1.17
   ATP + L-Glutamate + H+ + tRNA-Glu => PPi + AMP + L-Glutamyl-tRNA-Glu  (cytosol)
   Genes: peg.209

Inorganic Sulfur Assimilation
1. Ferredoxin:NADP+ oxidoreductase (rxn05937), EC 1.18.1.2
   NADP + H+ + Reducedferredoxin <=> NADPH + Oxidizedferredoxin  (cytosol)
   Genes: peg.55

Glycolate, glyoxylate interconversions
1. 2-Phosphoglycolate phosphohydrolase (rxn00980), EC 3.1.3.18
   H2O + 2-Phosphoglycolate => Phosphate + H+ + Glycolate  (cytosol)
   Genes: peg.770

Entner-Doudoroff Pathway
1. 6-Phospho-D-glucono-1,5-lactone lactonohydrolase (rxn01476), EC 3.1.1.31
   H2O + 6-phospho-D-glucono-1-5-lactone <=> H+ + 6-Phospho-D-gluconate  (cytosol)
   Genes: peg.308

Terminal cytochrome C oxidases
1. Ferrocytochrome-c:oxygen oxidoreductase (rxn00058), EC 1.9.3.1
   O2 + 4 H+ + 4 Cytochrome c2+ <=> 2 H2O + 4 Cytochrome c3+  (cytosol)
   Genes: peg.243 and peg.244 and peg.246

Glutamine, Glutamate, Aspartate and Asparagine Biosynthesis
1. L-Glutamate:ammonia ligase (ADP-forming) (rxn00187), EC 6.3.1.2
   ATP + NH3 + L-Glutamate => ADP + Phosphate + L-Glutamine + H+  (cytosol)
   Genes: peg.261

Chorismate Synthesis
1. Chorismate pyruvatemutase (rxn01256), EC 5.4.99.5
   Chorismate => Prephenate  (cytosol)
   Genes: peg.793

Cobalamin synthesis
1. adenosylcobyric acid synthase (glutamine-hydrolysing) (rxn03540), EC 6.3.5.10
   4 H2O + 4 ATP + 4 L-Glutamine + Adenosyl cobyrinate diamide <=> 4 ADP + 4 Phosphate + 4 L-Glutamate + 4 H+ + Adenosylcobyric acid  (cytosol)
   Genes: peg.497

tRNA modification Archaea Henri
1. GTP 7,8-8,9-dihydrolase (rxn00299), EC 3.5.4.16
   H2O + GTP => Formate + H+ + 7,8-Dihydroneopterin 3'-triphosphate  (cytosol)
   Genes: peg.587

Biotin biosynthesis
1. Biotin:CoA ligase (AMP-forming) (rxn00792), EC 6.2.1.11
   PPi + Biotinyl-5-AMP => ATP + H+ + BIOT  (cytosol)
   Genes: peg.24